Nucleotide interconversion in Variovorax paradoxus NBRC 15149
Subsystem of AGORA2 Variovorax paradoxus NBRC 15149, a genome-scale metabolic model of Variovorax paradoxus NBRC 15149, version 2.01. It holds 51 reactions and 42 genes.

- AMP + ATP ⇌ 2 ADP in the cytosol. Adenylate Kinase (EC 2.7.4.3), encoded by VPA02S_RS29885.
- ATP → 3,5-cyclic AMP(1-) + Diphosphate in the cytosol. Adenylate Cyclase (EC 4.6.1.1), encoded by (VPA02S_RS12845 or VPA02S_RS21205 or VPA02S_RS11735 or VPA02S_RS29170 or VPA02S_RS11995 or VPA02S_RS12545) or (VPA02S_RS12545 or VPA02S_RS11995 or VPA02S_RS29170 or VPA02S_RS11735 or VPA02S_RS21205 or VPA02S_RS12845).
- ADPribose + Water → AMP + 2 proton + alpha-D-Ribose 5-phosphate in the cytosol. ADPribose Diphosphatase (EC 3.6.1.13), encoded by VPA02S_RS25790 or VPA02S_RS19870.
- AMP + Water → Adenine + alpha-D-Ribose 5-phosphate in the cytosol. AMP nucleosidase (EC 3.2.2.4), encoded by VPA02S_RS13980.
- P(1),P(4)-bis(5-adenosyl) tetraphosphate(4-) + Water → 2 ADP + 2 proton in the cytosol. Ap4A hydrolase (EC 3.6.1.41), encoded by VPA02S_RS24035.
- Water + adenosine 3,5-bismonophosphate(4-) → AMP + hydrogenphosphate in the cytosol. 3, 5-Bisphosphate Nucleotidase (EC 3.1.3.7, 3.1.3.97), no gene assigned.
- ATP + CMP ⇌ ADP + CDP in the cytosol. Cytidylate Kinase (CMP) (EC 2.7.4.14, 2.7.4.25), encoded by VPA02S_RS20860 or VPA02S_RS04770.
- ATP + CDP ⇌ ADP + CTP in the cytosol. Nucleoside-Diphosphate Kinase (ATP:CDP) (EC 2.7.4.6), encoded by VPA02S_RS01430.
- CTP + Water + proton → Ammonium + UTP in the cytosol. dCTP deaminase (EC 3.5.4.13), encoded by VPA02S_RS23915.
- ATP + Ammonium + UTP → ADP + CTP + 2 proton + hydrogenphosphate in the cytosol. CTP Synthase (NH3) (EC 6.3.4.2), encoded by VPA02S_RS26050.
- ATP + UDP ⇌ ADP + UTP in the cytosol. Nucleoside-Diphosphate Kinase (ATP:UDP) (EC 2.7.4.6), encoded by VPA02S_RS01430.
- CDP + Reduced thioredoxin → dCDP + Water + Oxidized thioredoxin in the cytosol. Ribonucleoside-Diphosphate Reductase (CDP) (EC 1.17.4.1), encoded by VPA02S_RS08080 or VPA02S_RS08075.
- ATP + dCMP ⇌ ADP + dCDP in the cytosol. Cytidylate Kinase (dCMP) (EC 2.7.4.13, 2.7.4.14, 2.7.4.25), encoded by VPA02S_RS20860 or VPA02S_RS04770.
- ATP + dCDP ⇌ ADP + dCTP in the cytosol. Nucleoside-Diphosphate Kinase (ATP:dCDP) (EC 2.7.4.6), encoded by VPA02S_RS01430.
- dCTP + Water + proton → dUTP + Ammonium in the cytosol. dCTP deaminase (EC 3.5.4.13), encoded by VPA02S_RS23915.
- ATP + dUDP ⇌ ADP + dUTP in the cytosol. Nucleoside-Diphosphate Kinase (ATP:dUDP) (EC 2.7.4.6), encoded by VPA02S_RS01430.
- ATP + dGMP ⇌ ADP + dGDP in the cytosol. Deoxyguanylate Kinase (dGMP:ATP) (EC 2.7.4.12, 2.7.4.13, 2.7.4.8), encoded by VPA02S_RS18955 or VPA02S_RS21655.
- ATP + dGDP ⇌ ADP + dGTP in the cytosol. Nucleoside-Diphosphate Kinase (ATP:dGDP) (EC 2.7.4.6), encoded by VPA02S_RS01430.
- dGTP + Water → Deoxyguanosine + triphosphate(5-) in the cytosol. Nucleoside triphosphate tripolyhydrolase (EC 3.1.5.1), encoded by VPA02S_RS07135.
- AMP + triphosphate(5-) ⇌ ADP + Diphosphate in the cytosol. adenylate kinase (Inorganic triphosphate) (EC 2.7.4.3), encoded by VPA02S_RS29885.
- Water + Inosine → Hypoxanthine + D-ribose in the cytosol. Inosine hydrolase (EC 3.2.2.8), encoded by VPA02S_RS11525 or VPA02S_RS08630.
- Water + Hypoxanthine + Nicotinamide adenine dinucleotide → proton + Nicotinamide adenine dinucleotide - reduced + Xanthine in the cytosol. hypoxanthine dehydrogenase (EC 1.17.1.4), encoded by (VPA02S_RS24250 or VPA02S_RS16435) or VPA02S_RS23795 or VPA02S_RS23790 or VPA02S_RS23790.
- ATP + GDP ⇌ ADP + GTP in the cytosol. Nucleoside-Diphosphate Kinase (ATP:GDP) (EC 2.7.4.6), encoded by VPA02S_RS01430.
- dAMP(2-) + Water → 2-deoxyadenosine + hydrogenphosphate in the cytosol. 5-Nucleotidase (dAMP) (EC 3.1.3.5, 3.1.3.89), encoded by VPA02S_RS25855 or VPA02S_RS07520.
- 2-deoxyadenosine + Water + proton → Deoxyinosine + Ammonium in the cytosol. Deoxyadenosine Deaminase (EC 3.5.4.4), encoded by VPA02S_RS04405 or VPA02S_RS23880.
- AMP + Water → Adenosine + hydrogenphosphate in the cytosol. 5-Nucleotidase (AMP) (EC 3.1.3.5), encoded by VPA02S_RS07520 or VPA02S_RS25855.
- dGMP + Water → Deoxyguanosine + hydrogenphosphate in the cytosol. 5-Nucleotidase (dGMP) (EC 3.1.3.5, 3.1.3.89), encoded by VPA02S_RS07520 or VPA02S_RS25855.
- Water + Guanosine 3,5-bis(diphosphate) → GDP + Diphosphate in the cytosol. guanosine-3,5-bis(diphosphate) 3-diphosphatase (EC 3.1.7.2), encoded by VPA02S_RS21645.
- ADP + Reduced thioredoxin → dADP + Water + Oxidized thioredoxin in the cytosol. Ribonucleoside-Diphosphate Reductase (ADP) (EC 1.17.4.1), encoded by VPA02S_RS08080 or VPA02S_RS08075.
- dATP + GMP ⇌ dADP + GDP in the cytosol. guanylate kinase (GMPdATP) (EC 2.7.4.8), encoded by VPA02S_RS18955 or VPA02S_RS21655.
- ATP + dADP ⇌ ADP + dATP in the cytosol. Nucleoside-Diphosphate Kinase (ATP:dADP) (EC 2.7.4.6), encoded by VPA02S_RS01430.
- ATP + dAMP(2-) ⇌ ADP + dADP in the cytosol. ATP:AMP Phosphotransferase Ec:2.7.4.11, encoded by VPA02S_RS29885.
- GDP + Reduced thioredoxin → dGDP + Water + Oxidized thioredoxin in the cytosol. Ribonucleoside-Diphosphate Reductase (GDP) (EC 1.17.4.1), encoded by VPA02S_RS08080 or VPA02S_RS08075.
- Reduced thioredoxin + UDP → dUDP + Water + Oxidized thioredoxin in the cytosol. Ribonucleoside-Diphosphate Reductase (UDP) (EC 1.17.4.1), encoded by VPA02S_RS08080 or VPA02S_RS08075.
- ATP + proton + sulfate → 5-adenylyl sulfate(2-) + Diphosphate in the cytosol. Sulfate Adenylyltransferase (EC 2.7.7.4), encoded by VPA02S_RS00490 or VPA02S_RS00495.
- 5-adenylyl sulfate(2-) + ATP → ADP + proton + Phosphoadenosine phosphosulfate in the cytosol. Adenylyl-Sulfate Kinase (EC 2.7.1.25), encoded by VPA02S_RS21630.
- dUMP + 5,10-Methylenetetrahydrofolate → 7,8-Dihydrofolate + dTMP in the cytosol. Thymidylate Synthase (EC 2.1.1.45), encoded by VPA02S_RS04490.
- ATP + dTMP → ADP + dTDP in the cytosol. DTMP Kinase (EC 2.7.4.12, 2.7.4.13, 2.7.4.9), encoded by VPA02S_RS31080.
- ATP + dTDP ⇌ ADP + dTTP in the cytosol. Nucleoside-Diphosphate Kinase (ATP:dTDP) (EC 2.7.4.6), encoded by VPA02S_RS01430.
- ATP + UMP ⇌ ADP + UDP in the cytosol. UMP Kinase (EC 2.7.4.14, 2.7.4.22, 2.7.4.4), no gene assigned.
- L-aspartate + GTP + IMP → N6-(1,2-Dicarboxyethyl)-AMP + GDP + 2 proton + hydrogenphosphate in the cytosol. Adenylosuccinate Synthase (EC 6.3.4.4), encoded by VPA02S_RS01355.
- Cytidine + ITP(3-) → CMP + proton + IDP(3-) in the cytosol. ITPcytidine 5-phosphotransferase (EC 2.7.4.14), encoded by VPA02S_RS20860 or VPA02S_RS04770.
- ATP + IDP(3-) ⇌ ADP + ITP(3-) in the cytosol. Nucleoside-Diphosphate Kinase (ATP:IDP) (EC 2.7.4.6), encoded by VPA02S_RS01430.
- ATP + GMP ⇌ ADP + GDP in the cytosol. Guanylate Kinase (GMP:ATP) (EC 2.7.4.8), encoded by VPA02S_RS21655 or VPA02S_RS18955.
- GMP + 2 proton + Nicotinamide adenine dinucleotide phosphate - reduced → IMP + Nicotinamide adenine dinucleotide phosphate + Ammonium in the cytosol. GMP Reductase (EC 1.7.1.7), encoded by VPA02S_RS05175.
- Water + IMP + Nicotinamide adenine dinucleotide → proton + Nicotinamide adenine dinucleotide - reduced + Xanthosine 5-phosphate in the cytosol. IMP Dehydrogenase (EC 1.1.1.205), encoded by VPA02S_RS04415 or VPA02S_RS29350.
- ATP + L-glutamine + Water + Xanthosine 5-phosphate → AMP + L-glutamate + GMP + 2 proton + Diphosphate in the cytosol. GMP Synthase (EC 6.3.5.2), encoded by VPA02S_RS29335.
- GMP + Water → Guanosine + hydrogenphosphate in the cytosol. 5-Nucleotidase (GMP) (EC 3.1.3.5), encoded by VPA02S_RS25855 or VPA02S_RS07520.
- Guanosine + Water → Guanine + D-ribose in the cytosol. Guanosine ribohydrolase (EC 3.2.2.1), encoded by VPA02S_RS11525 or VPA02S_RS08630.
- Water + Xanthosine 5-phosphate → hydrogenphosphate + xanthosine in the cytosol. 5-Nucleotidase (XMP) (EC 3.1.3.5), encoded by VPA02S_RS25855 or VPA02S_RS07520.
- Water + xanthosine → D-ribose + Xanthine in the cytosol. Xanthosine hydrolase (EC 3.2.2.8), encoded by VPA02S_RS08630 or VPA02S_RS11525.